One subsystem of 380_genome (pavan-kumar-s/community_modelling), a genome-scale metabolic model of an organism or community that the file does not name: 61 reactions and 10 genes.

1. Propanoyl-CoA:carbon-dioxide ligase (ADP-forming), EC 6.4.1.3
   ATP + H2CO3 + Propionyl-CoA → Phosphate + H+ + ADP + D-methylmalonyl-CoA  (cytosol)
   Genes: NODE_4_366025_364598

2. Dodecanoyl-[acyl-carrier protein]:malonyl-CoA C-acyltransferase(decarboxylating, oxoacyl- and enoyl-reducing), EC 1.3.1.9
   H+ + NADH + (2E)-Dodecenoyl-[acp] → NAD + Dodecanoyl-ACP  (cytosol)
   Genes: NODE_2_308387_309877 or NODE_2_112992_112093 or NODE_6_221038_221961

3. dodecanoyl-[acyl-carrier-protein]:malonyl-[acyl-carrier-protein] C-acyltransferase (decarboxylating), EC 2.3.1.179, 2.3.1.41
   H+ + Dodecanoyl-ACP + Malonyl-acyl-carrierprotein- → CO2 + 3-oxotetradecanoyl-acp + ACP  (cytosol)
   Genes: NODE_2_308387_309877 or NODE_2_112992_112093 or NODE_6_223639_224862 or NODE_6_219648_220580

4. (3R)-3-Hydroxytetradecanoyl-[acyl-carrier-protein]:NADP+ oxidoreductase, EC 2.3.1.86
   NADP + HMA ⇌ H+ + NADPH + 3-oxotetradecanoyl-acp  (cytosol)
   Genes: NODE_2_308387_309877 or NODE_2_112992_112093

5. acetyl-CoA:[acyl-carrier-protein] S-acetyltransferase, EC 2.3.1.38
   Acetyl-CoA + ACP ⇌ CoA + Acetyl-ACP  (cytosol)
   Genes: (NODE_2_308387_309877 or NODE_2_112992_112093 or NODE_6_219639_220598) and NODE_7_270458_276478

6. Acyl-[acyl-carrier-protein]:malonyl-[acyl-carrier-protein] C-acyltransferase (decarboxylating), EC 2.3.1.179, 2.3.1.41
   H+ + Malonyl-acyl-carrierprotein- + Acetyl-ACP → CO2 + Acetoacetyl-ACP + ACP  (cytosol)
   Genes: NODE_2_308387_309877 or NODE_2_112992_112093 or NODE_6_223639_224862 or NODE_6_219648_220580

7. (3R)-3-Hydroxybutanoyl-[acyl-carrier protein]:NADP+ oxidoreductase, EC 2.3.1.86
   NADP + (R)-3-Hydroxybutanoyl-[acyl-carrier protein] ⇌ H+ + NADPH + Acetoacetyl-ACP  (cytosol)
   Genes: NODE_2_308387_309877 or NODE_2_112992_112093

8. Malonyl-CoA:[acyl-carrier-protein] S-malonyltransferase, EC 2.3.1.39
   Malonyl-CoA + ACP → CoA + Malonyl-acyl-carrierprotein-  (cytosol)
   Genes: NODE_2_308387_309877 or NODE_2_112992_112093 or NODE_6_221969_222883

9. Octanoyl-[acyl-carrier protein]:malonyl-[acyl-carrier-protein] C-acyltransferase (decarboxylating), EC 2.3.1.179, 2.3.1.41
   H+ + Octanoyl-ACP + Malonyl-acyl-carrierprotein- → CO2 + 3-oxodecanoyl-acp + ACP  (cytosol)
   Genes: NODE_2_308387_309877 or NODE_2_112992_112093 or NODE_6_223639_224862 or NODE_6_219648_220580

10. (3R)-3-Hydroxydecanoyl-[acyl-carrier-protein]:NADP+ oxidoreductase, EC 2.3.1.86
   H+ + NADPH + 3-oxodecanoyl-acp → NADP + (R)-3-Hydroxydecanoyl-[acyl-carrier protein]  (cytosol)
   Genes: NODE_2_308387_309877 or NODE_2_112992_112093

11. (3R)-3-Hydroxybutanoyl-[acyl-carrier-protein] hydro-lyase, EC 2.3.1.86
   (R)-3-Hydroxydecanoyl-[acyl-carrier protein] ⇌ H2O + (2E)-Decenoyl-[acp]  (cytosol)
   Genes: NODE_2_308387_309877 or NODE_2_112992_112093

12. Decanoyl-[acyl-carrier protein]:malonyl-CoA C-acyltransferase(decarboxylating, oxoacyl- and enoyl-reducing), EC 1.3.1.9
   H+ + NADH + (2E)-Decenoyl-[acp] → NAD + Decanoyl-ACP  (cytosol)
   Genes: NODE_2_308387_309877 or NODE_2_112992_112093 or NODE_6_221038_221961

13. Decanoyl-[acyl-carrier protein]:malonyl-[acyl-carrier-protein] C-acyltransferase (decarboxylating), EC 2.3.1.179, 2.3.1.41
   H+ + Decanoyl-ACP + Malonyl-acyl-carrierprotein- → CO2 + 3-oxododecanoyl-acp + ACP  (cytosol)
   Genes: NODE_2_308387_309877 or NODE_2_112992_112093 or NODE_6_223639_224862 or NODE_6_219648_220580

14. (3R)-3-Hydroxydodecanoyl-[acyl-carrier-protein]:NADP+ oxidoreductase, EC 2.3.1.86
   NADP + D-3-Hydroxydodecanoyl-[acp] ⇌ H+ + NADPH + 3-oxododecanoyl-acp  (cytosol)
   Genes: NODE_2_308387_309877 or NODE_2_112992_112093

15. Tetradecanoyl-[acyl-carrier protein]:malonyl-[acyl-carrier-protein] C-acyltransferase (decarboxylating), EC 2.3.1.179, 2.3.1.41
   H+ + Myristoyl-ACP + Malonyl-acyl-carrierprotein- → CO2 + 3-oxohexadecanoyl-acp + ACP  (cytosol)
   Genes: NODE_2_308387_309877 or NODE_2_112992_112093 or NODE_6_223639_224862 or NODE_6_219648_220580

16. (3R)-3-Hydroxypalmitoyl-[acyl-carrier-protein]:NADP+ oxidoreductase, EC 2.3.1.86
   NADP + R-3-hydroxypalmitoyl-acyl-carrierprotein- ⇌ H+ + NADPH + 3-oxohexadecanoyl-acp  (cytosol)
   Genes: NODE_2_308387_309877 or NODE_2_112992_112093

17. butyryl-[acyl-carrier protein]:malonyl-[acyl-carrier-protein] C-acyltransferase (decarboxylating), EC 2.3.1.179, 2.3.1.41
   H+ + Butyryl-ACP + Malonyl-acyl-carrierprotein- → CO2 + 3-Oxohexanoyl-[acp] + ACP  (cytosol)
   Genes: NODE_2_308387_309877 or NODE_2_112992_112093 or NODE_6_223639_224862 or NODE_6_219648_220580

18. (3R)-3-Hydroxyhexanoyl-[acyl-carrier-protein]:NADP+ oxidoreductase, EC 2.3.1.86
   NADP + D-3-Hydroxyhexanoyl-[acp] ⇌ H+ + NADPH + 3-Oxohexanoyl-[acp]  (cytosol)
   Genes: NODE_2_308387_309877 or NODE_2_112992_112093

19. hexanoyl-[acyl-carrier protein]:malonyl-[acyl-carrier-protein] C-acyltransferase (decarboxylating), EC 2.3.1.179, 2.3.1.41
   H+ + Hexanoyl-ACP + Malonyl-acyl-carrierprotein- → CO2 + 3-oxooctanoyl-acp + ACP  (cytosol)
   Genes: NODE_2_308387_309877 or NODE_2_112992_112093 or NODE_6_223639_224862 or NODE_6_219648_220580

20. (3R)-3-Hydroxyoctanoyl-[acyl-carrier-protein]:NADP+ oxidoreductase, EC 2.3.1.86
   NADP + (R)-3-Hydroxyoctanoyl-[acyl-carrier protein] ⇌ H+ + NADPH + 3-oxooctanoyl-acp  (cytosol)
   Genes: NODE_2_308387_309877 or NODE_2_112992_112093

21. 3-oxoacyl-[acyl-carrier-protein] synthase (n-C12:1), EC 2.3.1.179, 2.3.1.41
   H+ + Malonyl-acyl-carrierprotein- + cis-dec-3-enoyl-[acyl-carrier protein] → CO2 + ACP + 3-oxo-cis-dodec-5-enoyl-[acyl-carrier protein]  (cytosol)
   Genes: NODE_6_223639_224862

22. 3-oxoacyl-[acyl-carrier-protein] synthase (n-C14:1), EC 2.3.1.179, 2.3.1.41
   H+ + Malonyl-acyl-carrierprotein- + cis-dodec-5-enoyl-[acyl-carrier protein] → CO2 + ACP + 3-oxo-cis-myristol-7-eoyl-[acyl-carrier protein]  (cytosol)
   Genes: NODE_6_223639_224862

23. 3-oxoacyl-[acyl-carrier-protein] synthase (n-C16:1), EC 2.3.1.179, 2.3.1.41
   H+ + Malonyl-acyl-carrierprotein- + Tetradecenoyl-ACP → CO2 + ACP + 3-oxo-cis-palm-9-eoyl-[acyl-carrier protein]  (cytosol)
   Genes: NODE_6_223639_224862

24. 3-oxoacyl-[acyl-carrier-protein] synthase (n-C18:0), EC 2.3.1.179, 2.3.1.41
   H+ + Malonyl-acyl-carrierprotein- + Palmitoyl-ACP → CO2 + ACP + 3-Oxooctadecanoyl-[acyl-carrier protein]  (cytosol)
   Genes: NODE_6_223639_224862

25. 3-oxoacyl-[acyl-carrier-protein] synthase (n-C18:1), EC 2.3.1.179, 2.3.1.41
   H+ + Malonyl-acyl-carrierprotein- + Hexadecenoyl-ACP → CO2 + ACP + 3-oxo-cis-vacc-11-enoyl-[acyl-carrier protein]  (cytosol)
   Genes: NODE_6_223639_224862

26. b-ketoacyl synthetase (Iso-C14:0), EC 2.3.1.179, 2.3.1.41
   12 H+ + 8 NADPH + 4 Malonyl-acyl-carrierprotein- + Iso-C6:0 ACP → 4 H2O + 4 CO2 + 8 NADP + 4 ACP + Iso-C14:0 ACP  (cytosol)
   Genes: NODE_6_223639_224862

27. b-ketoacyl synthetase (Iso-C15:0), EC 2.3.1.179, 2.3.1.41
   12 H+ + 8 NADPH + 4 Malonyl-acyl-carrierprotein- + Iso-C7:0 ACP → 4 H2O + 4 CO2 + 8 NADP + 4 ACP + iso-C15:0 ACP  (cytosol)
   Genes: NODE_6_223639_224862

28. b-ketoacyl synthetase (C15:0), EC 2.3.1.179, 2.3.1.41
   15 H+ + 10 NADPH + 5 Malonyl-acyl-carrierprotein- + Fatty Acid (n-C5:0 ACP) → 5 H2O + 5 CO2 + 10 NADP + 5 ACP + pentadecanoyl-ACP (n-C15:0ACP)  (cytosol)
   Genes: NODE_6_223639_224862

29. b-ketoacyl synthetase (Iso-C16:0), EC 2.3.1.179, 2.3.1.41
   15 H+ + 10 NADPH + 5 Malonyl-acyl-carrierprotein- + Iso-C6:0 ACP → 5 H2O + 5 CO2 + 10 NADP + 5 ACP + Iso-C16:0 ACP  (cytosol)
   Genes: NODE_6_223639_224862

30. b-ketoacyl synthetase (C17:0), EC 2.3.1.179, 2.3.1.41
   18 H+ + 12 NADPH + 6 Malonyl-acyl-carrierprotein- + Fatty Acid (n-C5:0 ACP) → 6 H2O + 6 CO2 + 12 NADP + 6 ACP + heptadecanoyl-ACP (n-C17:0ACP)  (cytosol)
   Genes: NODE_6_223639_224862

31. MALONYL-ACPDECARBOX-RXN, EC 2.3.1.179, 2.3.1.41
   H+ + Malonyl-acyl-carrierprotein- → CO2 + Acetyl-ACP  (cytosol)
   Genes: NODE_6_223639_224862

32. (3R)-3-Hydroxybutanoyl-[acyl-carrier-protein] hydro-lyase, EC 4.2.1.59, 4.2.1.58, 4.2.1.60, 4.2.1.61
   (R)-3-Hydroxybutanoyl-[acyl-carrier protein] → H2O + But-2-enoyl-[acyl-carrier protein]  (cytosol)

33. Butyryl-[acyl-carrier protein]:malonyl-CoA C-acyltransferase(decarboxylating, oxoacyl- and enoyl-reducing), EC 1.3.1.9
   H+ + NADH + But-2-enoyl-[acyl-carrier protein] → NAD + Butyryl-ACP  (cytosol)
   Genes: NODE_2_308387_309877 or NODE_2_112992_112093 or NODE_6_221038_221961

34. 3-hydroxyacyl-[acyl-carrier-protein] dehydratase (n-C4:0), EC 4.2.1.59, 4.2.1.58, 4.2.1.60, 4.2.1.61
   (R)-3-Hydroxyacyl-[acyl-carrier protein] ⇌ H2O + But-2-enoyl-[acyl-carrier protein]  (cytosol)

35. (3R)-3-Hydroxybutanoyl-[acyl-carrier-protein] hydro-lyase, EC 2.3.1.86
   D-3-Hydroxyhexanoyl-[acp] ⇌ H2O + (2E)-Hexenoyl-[acp]  (cytosol)
   Genes: NODE_2_308387_309877 or NODE_2_112992_112093

36. Hexanoyl-[acyl-carrier protein]:malonyl-CoA C-acyltransferase(decarboxylating, oxoacyl- and enoyl-reducing), EC 1.3.1.9
   H+ + NADH + (2E)-Hexenoyl-[acp] → NAD + Hexanoyl-ACP  (cytosol)
   Genes: NODE_2_308387_309877 or NODE_2_112992_112093 or NODE_6_221038_221961

37. (3R)-3-Hydroxypalmitoyl-[acyl-carrier-protein] hydro-lyase, EC 2.3.1.86
   R-3-hydroxypalmitoyl-acyl-carrierprotein- ⇌ H2O + (2E)-Hexadecenoyl-[acp]  (cytosol)
   Genes: NODE_2_308387_309877 or NODE_2_112992_112093

38. Hexadecanoyl-[acyl-carrier protein]:malonyl-CoA C-acyltransferase(decarboxylating, oxoacyl- and enoyl-reducing), EC 1.3.1.9
   H+ + NADH + (2E)-Hexadecenoyl-[acp] → NAD + hexadecanoyl-acp  (cytosol)
   Genes: NODE_2_308387_309877 or NODE_2_112992_112093 or NODE_6_221038_221961

39. trans hexadecenoyl-[acp] reductase, EC 1.3.1.9
   H+ + NADH + (2E)-Hexadecenoyl-[acp] → NAD + Palmitoyl-ACP  (cytosol)
   Genes: NODE_6_221038_221961

40. (3R)-3-Hydroxybutanoyl-[acyl-carrier-protein] hydro-lyase, EC 2.3.1.86
   (R)-3-Hydroxyoctanoyl-[acyl-carrier protein] → H2O + (2E)-Octenoyl-[acp]  (cytosol)
   Genes: NODE_2_308387_309877 or NODE_2_112992_112093

41. Octanoyl-[acyl-carrier protein]:malonyl-CoA C-acyltransferase(decarboxylating, oxoacyl- and enoyl-reducing), EC 1.3.1.9
   H+ + NADH + (2E)-Octenoyl-[acp] → NAD + Octanoyl-ACP  (cytosol)
   Genes: NODE_2_308387_309877 or NODE_2_112992_112093 or NODE_6_221038_221961

42. (3R)-3-Hydroxypalmitoyl-[acyl-carrier-protein] hydro-lyase, EC 2.3.1.86
   HMA ⇌ H2O + (2E)-Tetradecenoyl-[acp]  (cytosol)
   Genes: NODE_2_308387_309877 or NODE_2_112992_112093

43. Tetradecanoyl-[acyl-carrier protein]:malonyl-CoA C-acyltransferase(decarboxylating, oxoacyl- and enoyl-reducing), EC 1.3.1.9
   H+ + NADH + (2E)-Tetradecenoyl-[acp] → NAD + Myristoyl-ACP  (cytosol)
   Genes: NODE_2_308387_309877 or NODE_2_112992_112093 or NODE_6_221038_221961

44. acyl-[acyl-carrier-protein]:NAD+ oxidoreductase, EC 1.3.1.9
   H+ + NADH + trans-2,3-Dehydroacyl-[acyl-carrier protein] → NAD + Acyl-[acyl-carrier protein]  (cytosol)
   Genes: NODE_6_221038_221961

45. S-Adenosyl-L-methionine:unsaturated-phospholipid methyltransferase (cyclizing), EC 2.1.1.79
   S-Adenosyl-L-methionine + Phospholipid olefinic fatty acid → H+ + S-Adenosyl-homocysteine + Phospholipid cyclopropane fatty acid  (cytosol)
   Genes: NODE_3_129426_130436

46. (3R)-3-Hydroxypalmitoyl-[acyl-carrier protein] hydro-lyase, EC 4.2.1.59, 4.2.1.58, 4.2.1.60, 4.2.1.61
   R-3-hydroxypalmitoyl-acyl-carrierprotein- ⇌ H2O + 2-Hexadecenoyl-[acyl-carrier protein]  (cytosol)

47. rxn07579, EC 1.3.1.9
   H+ + NADH + (2E)-Octadecenoyl-[acp] → NAD + Stearoyl-[acyl-carrier protein]  (cytosol)
   Genes: NODE_6_221038_221961

48. 3-hydroxyacyl-[acyl-carrier-protein] dehydratase (n-C12:1), EC 4.2.1.59, 4.2.1.58, 4.2.1.60, 4.2.1.61
   (R)-3-hydroxy-cis-dodec-5-enoyl-[acyl-carrier protein] → H2O + trans-3-cis-5-dodecenoyl-[acyl-carrier protein]  (cytosol)

49. enoyl-[acyl-carrier-protein] reductase (NADH) (n-C12:1), EC 1.3.1.9
   H+ + NADH + trans-3-cis-5-dodecenoyl-[acyl-carrier protein] ⇌ NAD + cis-dodec-5-enoyl-[acyl-carrier protein]  (cytosol)
   Genes: NODE_6_221038_221961

50. 3-hydroxyacyl-[acyl-carrier-protein] dehydratase (n-C14:1), EC 4.2.1.59, 4.2.1.58, 4.2.1.60, 4.2.1.61
   (R)-3-hydroxy-cis-myristol-7-eoyl-[acyl-carrier protein] → H2O + trans-3-cis-7-myristoleoyl-[acyl-carrier protein]  (cytosol)

51. enoyl-[acyl-carrier-protein] reductase (NADH) (n-C14:1), EC 1.3.1.9
   H+ + NADH + trans-3-cis-7-myristoleoyl-[acyl-carrier protein] ⇌ NAD + Tetradecenoyl-ACP  (cytosol)
   Genes: NODE_6_221038_221961

52. 3-hydroxyacyl-[acyl-carrier-protein] dehydratase (n-C16:1), EC 4.2.1.59, 4.2.1.58, 4.2.1.60, 4.2.1.61
   (R)-3-hydroxy-cis-palm-9-eoyl-[acyl-carrier protein] → H2O + trans-3-cis-9-palmitoleoyl-[acyl-carrier protein]  (cytosol)

53. enoyl-[acyl-carrier-protein] reductase (NADH) (n-C16:1), EC 1.3.1.9
   H+ + NADH + trans-3-cis-9-palmitoleoyl-[acyl-carrier protein] ⇌ NAD + Hexadecenoyl-ACP  (cytosol)
   Genes: NODE_6_221038_221961

54. 3-hydroxyacyl-[acyl-carrier-protein] dehydratase (n-C18:0), EC 4.2.1.59, 4.2.1.58, 4.2.1.60, 4.2.1.61
   R-3-Hydroxyoctadecanoyl-acyl-carrierprotein- → H2O + trans-octadec-2-enoyl-[acyl-carrier protein]  (cytosol)

55. 3-hydroxyacyl-[acyl-carrier-protein] dehydratase (n-C18:1), EC 4.2.1.59, 4.2.1.58, 4.2.1.60, 4.2.1.61
   (R)-3-hydroxy-cis-vacc-11-enoyl-[acyl-carrier protein] → H2O + trans-3-cis-11-vacceoyl-[acyl-carrier protein]  (cytosol)

56. enoyl-[acyl-carrier-protein] reductase (NADH) (n-C18:1), EC 1.3.1.9
   H+ + NADH + trans-3-cis-11-vacceoyl-[acyl-carrier protein] ⇌ NAD + Octadecenoyl-ACP  (cytosol)
   Genes: NODE_6_221038_221961

57. cyclopropane fatty acid synthase (Phosphatidylethanolamine, n-C16:0), EC 2.1.1.79
   2 S-Adenosyl-L-methionine + phosphatidylethanolamine dihexadec-9enoyl → 3 H+ + 2 S-Adenosyl-homocysteine + cyclopropane phosphatidylethanolamine dihexadec-9,10-cyclo-anoyl  (cytosol)
   Genes: NODE_3_129426_130436

58. cyclopropane fatty acid synthase (Phosphatidylglycerol, n-C16:0), EC 2.1.1.79
   2 S-Adenosyl-L-methionine + Phosphatidylglycerol dihexadec-9-enoyl → 2 H+ + 2 S-Adenosyl-homocysteine + cyclopropane phosphatidylglycerol dihexadec-9,10-cyclo-anoyl  (cytosol)
   Genes: NODE_3_129426_130436

59. cyclopropane fatty acid synthase (Phosphatidylethanolamine, n-C18:0), EC 2.1.1.79
   2 S-Adenosyl-L-methionine + phosphatidylethanolamine dioctadec-11-enoyl → 3 H+ + 2 S-Adenosyl-homocysteine + cyclopropane phosphatidylethanolamine dioctadec-11,12-cyclo-anoyl  (cytosol)
   Genes: NODE_3_129426_130436

60. cyclopropane fatty acid synthase (Phosphatidylglycerol, n-C18:0), EC 2.1.1.79
   2 S-Adenosyl-L-methionine + Phosphatidylglycerol dioctadec-11-enoyl → 2 H+ + 2 S-Adenosyl-homocysteine + cyclopropane phosphatidylglycerol dioctadec-11,12-cyclo-anoyl  (cytosol)
   Genes: NODE_3_129426_130436

61. butanoyl-CoA:carbon-dioxide ligase (ADP-forming), EC 6.4.1.3
   4 H+ + ATP + H2CO3 + Butyryl-CoA → Phosphate + ADP + Ethylmalonyl-CoA  (cytosol)
   Genes: NODE_4_366025_364598

Subsystem: mycolate biosynthesis